# Sulfur cycle - Amphiprion ocellaris (clown anemonefish)
KEGG pathway aoce01320
Organism: Amphiprion ocellaris (clown anemonefish) (Eukaryotes > Animals > Fishes > other Teleostei)
Genes are placed on KEGG's reference pathway by orthology. The organism may not use every step.
Class: Pathway map

[Reactions]
* Sulfate => Adenylyl sulfate. ATP + Sulfate <=> Diphosphate + Adenylyl sulfate (R00529, EC 2.7.7.4). Catalysed by 3'-phosphoadenosine 5'-phosphosulfate synthase: papss1 (111570986), 111588569.
* Adenylyl sulfate => 3'-Phosphoadenylyl sulfate. ATP + Adenylyl sulfate <=> ADP + 3'-Phosphoadenylyl sulfate (R00509, EC 2.7.1.25). Catalysed by 3'-phosphoadenosine 5'-phosphosulfate synthase: papss1, 111588569.
